3-hydroxypropanoate/4-hydroxybutanate cycle in an organism or community that the file does not name
Subsystem of output_orthofinder_from_ec042 (PaulineGHG/aucomana), a genome-scale metabolic model of an organism or community that the file does not name. It holds 7 reactions and 12 genes.

reaction | equation | compartment | EC | gene rule | PMID
ACETYL-COA-ACETYLTRANSFER-RXN: acetyl-CoA acetyltransferase | 2 acetyl-CoA <=> CoA + acetoacetyl-CoA | cytosol | - | (EcHS_A4068) or (EcHS_A2365) or (EcHS_A2493) | -
RXN-11662: fatty oxidation complex subunit alpha [includes: enoyl-CoA hydratase; delta(3)-cis-delta(2)-trans-enoyl-CoA isomerase; 3-hydroxyacyl-CoA dehydrogenase; 3 hydroxybutyryl-CoA epimerase] | (S)-3-hydroxybutanoyl-CoA + NAD+ <=> acetoacetyl-CoA + NADH + H+ | cytosol | - | (EcHS_A2492) or (EcHS_A4069) | -
METHYLMALONYL-COA-MUT-RXN: methylmalonyl-CoA mutase | (R)-methylmalonyl-CoA <=> succinyl-CoA | cytosol | - | EcHS_A3075 | -
RXN-11667: (S)-3-hydroxybutanoyl-CoA dehydrogenase | (S)-3-hydroxybutanoyl-CoA <=> H2O + crotonyl-CoA | cytosol | - | EcHS_A2492 | -
RXN0-5224: carbonic anhydrase 2 | hydrogencarbonate + H+ <=> CO2 + H2O | cytosol | - | (EcHS_A0404) or (EcHS_A0130) | -
BIOTIN-CARBOXYL-RXN: biotin carboxylase (acetyl-CoA carboxylase subunit A) | a [biotin carboxyl-carrier-protein dimer]-N6-biotinyl-L-lysine + hydrogencarbonate + ATP => phosphate + a [carboxyl-carrier protein dimer]-N6-carboxybiotinyl-L-lysine + ADP + H+ | cytosol | - | EcHS_A3448 | -
RXN0-5055: acetyl-coenzyme A carboxylase carboxyl transferase subunit alpha | acetyl-CoA + a [carboxyl-carrier protein dimer]-N6-carboxybiotinyl-L-lysine => malonyl-CoA + a [biotin carboxyl-carrier-protein dimer]-N6-biotinyl-L-lysine | cytosol | - | (EcHS_A2470) or (EcHS_A2467) or (EcHS_A0187) or (EcHS_A3448) | -